One subsystem of 1501391.3 (emmamglass/ProbioticsAndWomensHealth), a genome-scale metabolic model of Alistipes inops: 3 reactions and 2 genes.
The model file names no subsystems; reactions are grouped by the subsystem or pathway that their identifiers have in BiGG, VMH, KEGG or MetaCyc, so a group may be only a fragment of its pathway.
The model names genes by KEGG entries, such as dys:G7050_14160. These are probably homologs, not this organism's own genes.

- 3-Sulfinoalanine + H+ => Hypotaurine + CO2 in the cytosol. 3-Sulfino-L-alanine carboxy-lyase (EC 4.1.1.15, 4.1.1.29), encoded by dys:G7050_14160.
- L-Cysteate + H+ => CO2 + Taurine in the cytosol. 3-Sulfo-L-Alanine Carboxy-Lyase (Taurine-Forming) (EC 4.1.1.-, 4.1.1.15, 4.1.1.29), encoded by dys:G7050_14160.
- ATP + Acetate <=> ADP + Acetylphosphate in the cytosol. Acetate Kinase (Ec:2.7.2.1) (EC 2.7.2.15), encoded by ttz:FHG85_06520.

Subsystem: Taurine and hypotaurine metabolism